28127.0 (lanl/friendlyNets): Ubiquinone and other terpenoid-quinone biosynthesis
Organism: Hoylesella buccalis
12 reactions and 10 genes.
The model file names no subsystems; reactions are grouped by the subsystem or pathway that their identifiers have in BiGG, VMH, KEGG or MetaCyc, so a group may be only a fragment of its pathway.

1. L-Tyrosine:2-oxoglutarate aminotransferase (rxn00527_c0), EC 2.6.1.1, 2.6.1.5, 2.6.1.57
   2-Oxoglutarate + L-Tyrosine ⇌ L-Glutamate + p-hydroxyphenylpyruvate  (cytosol)
   Genes: UEA64288.1 or UEA62279.1 or UEA62279.1 or UEA62279.1 or UEA63395.1 or UEA61928.1

2. Chorismate hydroxymutase (rxn01258_c0), EC 5.4.4.2, 5.4.99.6
   Chorismate ⇌ Isochorismate  (cytosol)
   Genes: UEA63337.1 or UEA63337.1

3. 2-succinyl-5-enolpyruvyl-6-hydroxy-3-cyclohexene-1-carboxylate synthase (rxn11702_c0), EC 2.2.1.9
   Isochorismate + 2-Oxoglutarate + H+ → 2-Succinyl-5-enolpyruvyl-6-hydroxy-3-cyclohexene-1-carboxylate + CO2  (cytosol)
   Genes: UEA63336.1

4. 2-succinyl-6-hydroxy-2,4-cyclohexadiene-1-carboxylate synthase (rxn11703_c0), EC 4.2.99.20
   2-Succinyl-5-enolpyruvyl-6-hydroxy-3-cyclohexene-1-carboxylate → Pyruvate + SHCHC  (cytosol)

5. (1R,6R)-6-hydroxy-2-succinylcyclohexa-2,4-diene-1-carboxylate hydrolyase (2-succinylbenzoate-forming) (rxn02832_c0), EC 4.2.1.113
   SHCHC → H2O + Succinylbenzoate  (cytosol)
   Genes: UEA63333.1

6. O-Succinylbenzoate:CoA ligase (AMP-forming) (rxn02831_c0), EC 6.2.1.26
   Succinylbenzoate + ATP + CoA → PPi + AMP + H+ + Succinylbenzoyl-CoA  (cytosol)
   Genes: UEA63332.1

7. 4-(2-carboxyphenyl)-4-oxobutanoyl-CoA dehydratase (cyclizing) (rxn05024_c0), EC 4.1.3.36
   H+ + Succinylbenzoyl-CoA → 1,4-Dihydroxy-2-naphthoyl-CoA + H2O  (cytosol)
   Genes: UEA63335.1

8. chorismate pyruvate-lyase (4-hydroxybenzoate-forming) (rxn00966_c0), EC 4.1.3.40
   Chorismate → 4-Hydroxybenzoate + Pyruvate  (cytosol)

9. all-trans-octaprenyl-diphosphate:4-hydroxybenzoate 3-octaprenyltransferase (rxn03893_c0), EC 2.5.1.-, 2.5.1.39
   4-Hydroxybenzoate + Farnesylfarnesylgeraniol → 3-Octaprenyl-4-hydroxybenzoate + PPi + H+  (cytosol)

10. rxn03396 (rxn03396_c0), EC 1.14.13.-
   2-Octaprenyl-6-methoxyphenol + NADPH + O2 → H2O + NADP + H+ + 2-Octaprenyl-6-methoxy-1,4-benzoquinone  (cytosol)

11. rxn03397_c0, EC 2.1.1.201
   2-Octaprenyl-6-methoxy-1,4-benzoquinone + S-Adenosyl-L-methionine → 2-Octaprenyl-3-methyl-6-methoxy-1,4-benzoquinone + S-Adenosyl-homocysteine + H+  (cytosol)
   Genes: UEA62590.1

12. 2-Octaprenyl-3-methyl-6-methoxy-1,4-benzoquinone ,NADPH2:oxygen oxidoreductase (rxn04139_c0), EC 1.14.13.-
   NADPH + O2 + H+ + 2-Octaprenyl-3-methyl-6-methoxy-1,4-benzoquinone → 2-Octaprenyl-3-methyl-5-hydroxy-6-methoxy-1,4-benzoquinone + H2O + NADP  (cytosol)